Thiamine metabolism - Corynebacterium glutamicum MB001
KEGG pathway cgm00730
Organism: Corynebacterium glutamicum MB001 (Prokaryotes > Bacteria > Actinomycetota > Corynebacterium)
The steps and any description are KEGG's general ones. This genome's genes are matched to them by orthology.
Class: Metabolism > Metabolism of cofactors and vitamins

[Thiamine salvage pathway, HMP/HET => TMP (module M00899, complete in this genome)]
Step 1: 5-(2-Hydroxyethyl)-4-methylthiazole => 4-Methyl-5-(2-phosphooxyethyl)thiazole. ATP + 5-(2-Hydroxyethyl)-4-methylthiazole <=> ADP + 4-Methyl-5-(2-phosphooxyethyl)thiazole (R04448, EC 2.7.1.50). Catalysed by hydroxyethylthiazole kinase: thiM (cgp_1655).
Step 2: New starting compound: 4-Amino-5-hydroxymethyl-2-methylpyrimidine => 4-Amino-2-methyl-5-(phosphooxymethyl)pyrimidine. ATP + 4-Amino-5-hydroxymethyl-2-methylpyrimidine <=> ADP + 4-Amino-2-methyl-5-(phosphooxymethyl)pyrimidine (R03471, EC 2.7.1.49). Catalysed by hydroxymethylpyrimidine kinase / phosphomethylpyrimidine kinase / thiamine-phosphate diphosphorylase: thiD1 (cgp_1654).
Step 3: 4-Amino-2-methyl-5-(phosphooxymethyl)pyrimidine => 4-Amino-5-hydroxymethyl-2-methylpyrimidine diphosphate. ATP + 4-Amino-2-methyl-5-(phosphooxymethyl)pyrimidine <=> ADP + 4-Amino-5-hydroxymethyl-2-methylpyrimidine diphosphate (R04509, EC 2.7.4.7). Catalysed by hydroxymethylpyrimidine kinase / phosphomethylpyrimidine kinase / thiamine-phosphate diphosphorylase: thiD1.
Step 4: 4-Amino-5-hydroxymethyl-2-methylpyrimidine diphosphate + 4-Methyl-5-(2-phosphooxyethyl)thiazole => Thiamin monophosphate. 4-Amino-5-hydroxymethyl-2-methylpyrimidine diphosphate + 4-Methyl-5-(2-phosphooxyethyl)thiazole <=> Diphosphate + Thiamin monophosphate (R03223, EC 2.5.1.3). Catalysed by thiamine-phosphate pyrophosphorylase: thiE (cgp_2236); hydroxymethylpyrimidine kinase / phosphomethylpyrimidine kinase / thiamine-phosphate diphosphorylase: thiD1.

[Thiamine biosynthesis, prokaryotes, AIR (+ DXP/glycine) => TMP/TPP (module M00895, partly present)]
Step 1: Sulfur-carrier protein => Adenylyl-[sulfur-carrier protein]. Reaction R07459. No gene is listed for this step.
Step 2: Adenylyl-[sulfur-carrier protein] => Thiocarboxy-[sulfur-carrier protein]. Reaction R07461. No gene is listed for this step.
Step 3: New starting compound: Glycine => Iminoglycine. Glycine + Oxygen <=> Iminoglycine + Hydrogen peroxide (R07463, EC 1.4.3.19). Catalysed by glycine oxidase: thiO (cgp_2237).
Step 4: 1-Deoxy-D-xylulose 5-phosphate + Iminoglycine + Thiocarboxy-[sulfur-carrier protein] => 2-[(2R,5Z)-2-Carboxy-4-methylthiazol-5(2H)-ylidene]ethyl phosphate. 1-Deoxy-D-xylulose 5-phosphate + Iminoglycine + Thiocarboxy-[sulfur-carrier protein] <=> 2-[(2R,5Z)-2-Carboxy-4-methylthiazol-5(2H)-ylidene]ethyl phosphate + Sulfur-carrier protein + 2 H2O (R10247, EC 2.8.1.10). Catalysed by thiazole synthase: thiG (cgp_2239).
Step 5: 2-[(2R,5Z)-2-Carboxy-4-methylthiazol-5(2H)-ylidene]ethyl phosphate => 2-(2-Carboxy-4-methylthiazol-5-yl)ethyl phosphate. Reaction R09977. No gene is listed for this step.
Step 6: New starting compound: Aminoimidazole ribotide => 4-Amino-2-methyl-5-(phosphooxymethyl)pyrimidine. Aminoimidazole ribotide + S-Adenosyl-L-methionine <=> 4-Amino-2-methyl-5-(phosphooxymethyl)pyrimidine + 5'-Deoxyadenosine + L-Methionine + Formate + CO (R03472, EC 4.1.99.17). Catalysed by phosphomethylpyrimidine synthase: thiC (cgp_1476).
Step 7: 4-Amino-2-methyl-5-(phosphooxymethyl)pyrimidine => 4-Amino-5-hydroxymethyl-2-methylpyrimidine diphosphate. Reaction R04509 (thiD1), as in step 3 of module M00899.
Step 8: 4-Amino-5-hydroxymethyl-2-methylpyrimidine diphosphate + 2-(2-Carboxy-4-methylthiazol-5-yl)ethyl phosphate => Thiamin monophosphate. 4-Amino-5-hydroxymethyl-2-methylpyrimidine diphosphate + 2-(2-Carboxy-4-methylthiazol-5-yl)ethyl phosphate <=> Thiamin monophosphate + Diphosphate + CO2 (R10712, EC 2.5.1.3). Catalysed by thiamine-phosphate pyrophosphorylase: thiE; hydroxymethylpyrimidine kinase / phosphomethylpyrimidine kinase / thiamine-phosphate diphosphorylase: thiD1.
Step 9: Thiamin monophosphate => Thiamin diphosphate. ATP + Thiamin monophosphate <=> ADP + Thiamin diphosphate (R00617, EC 2.7.4.16). Catalysed by thiamine-monophosphate kinase: thiL (cgp_1495).

[Further reactions]
* Thiamin monophosphate => Thiamine. Thiamin monophosphate + H2O <=> Thiamine + Orthophosphate (R02135, EC 3.1.3.1, 3.1.3.100). Catalysed by alkaline phosphatase: phoB (cgp_2700); ribosome biogenesis GTPase / thiamine phosphate phosphatase: cgp_0872.
* Thiamin diphosphate => Thiamin monophosphate. Thiamin diphosphate + H2O <=> Thiamin monophosphate + Orthophosphate (R00615, EC 3.6.1.-). Catalysed by ribosome biogenesis GTPase / thiamine phosphate phosphatase: cgp_0872.
* Thiamin diphosphate => Thiamin triphosphate. Thiamin diphosphate + ADP <=> Thiamin triphosphate + AMP (R11319, EC 2.7.4.3). Catalysed by adenylate kinase: adk (cgp_0648).
* D-Glyceraldehyde 3-phosphate + Pyruvate => 1-Deoxy-D-xylulose 5-phosphate. Pyruvate + D-Glyceraldehyde 3-phosphate <=> 1-Deoxy-D-xylulose 5-phosphate + CO2 (R05636, EC 2.2.1.7). Catalysed by 1-deoxy-D-xylulose-5-phosphate synthase: dxs (cgp_2083).
* [Enzyme]-cysteine + L-Cysteine => [Enzyme]-S-sulfanylcysteine. [Enzyme]-cysteine + L-Cysteine <=> [Enzyme]-S-sulfanylcysteine + L-Alanine (R07460, EC 2.8.1.7). Catalysed by cysteine desulfurase: cgp_1214, nifS1 (cgp_1388).

[Modules complete in this genome]
* Thiamine salvage pathway, HMP/HET => TMP (M00899)
